Bacterial secretion system - Methanobacterium sp. ERen5
KEGG pathway meer03070
Organism: Methanobacterium sp. ERen5 (Prokaryotes > Archaea > Methanobacteriota > Methanobacterium)
The steps and any description are KEGG's general ones. This genome's genes are matched to them by orthology.
Class: Environmental Information Processing > Membrane transport

Gram-negative bacteria secrete a wide range of proteins whose functions include biogenesis of organelles, such as pilli and flagella, nutrient acquisition, virulence, and efflux of drugs and other toxins. Six distinct secretion systems have been shown to mediate protein export through the inner and outer membranes of Gram-negative bacteria. These pathways are highly conserved throughout the Gram-negative bacterial species. In Gram-positive bacteria, secreted proteins are commonly translocated across the single membrane by the Sec pathway or the two-arginine (Tat) pathway.

Genes:
  NKF70_01680: preprotein translocase subunit SecD [K03072]
  NKF70_01675: protein translocase subunit SecF [K03074]
  ftsY (NKF70_04040): (GenBank) signal recognition particle-docking protein FtsY [K03110]
  NKF70_06080: signal recognition particle protein Srp54 [K03106; EC 3.6.5.4]
